Histidine metabolism in Treponema pallidum subsp. pallidum SS14
Subsystem of 455434.6 (emmamglass/Bacterial_Pathogens_GENRE_Database), a genome-scale metabolic model of Treponema pallidum subsp. pallidum SS14. It holds 7 reactions and 1 gene.
The model file names no subsystems; reactions are grouped by the subsystem or pathway that their identifiers have in BiGG, VMH, KEGG or MetaCyc, so a group may be only a fragment of its pathway.
Gene identifiers with a prefix, such as rsy:RSUY_05230, appear to be sequence matches in KEGG and can belong to other species.

1. L-Histidine Carboxy-Lyase (Histamine-Forming), EC 4.1.1.22, 4.1.1.28
   H+ + L-Histidine => Histamine + CO2  (cytosol)

2. 1-(5-phospho-D-ribosyl)-AMP 1,6-hydrolase, EC 3.5.4.19
   H2O + Phosphoribosyl-AMP <=> phosphoribosylformiminoaicar-phosphate  (cytosol)

3. N-(5'-Phospho-D-Ribosylformimino)-5-Amino-1- (5''-Phospho-D-Ribosyl)-4-Imidazolecarboxamide Ketol-Isomerase, EC 5.3.1.16
   phosphoribosylformiminoaicar-phosphate <=> phosphoribulosylformimino-AICAR-phosphate  (cytosol)

4. GLUTAMIDOTRANS-RXN, EC 2.4.2.-, 4.1.3.-, 4.3.2.10
   phosphoribulosylformimino-AICAR-phosphate + L-Glutamine => D-erythro-imidazol-glycerol-phosphate + L-Glutamate + H+ + AICAR  (cytosol)
   Genes: rsy:RSUY_05230

5. 5-Amino-2-oxopentanoate:2-oxoglutarate aminotransferase, EC 2.6.1.9
   L-histidinol-phosphate + 2-Oxoglutarate <=> imidazole acetol-phosphate + L-Glutamate  (cytosol)

6. D-erythro-1-(Imidazol-4-yl)glycerol 3-phosphate hydro-lyase, EC 4.2.1.19
   D-erythro-imidazol-glycerol-phosphate => H2O + imidazole acetol-phosphate  (cytosol)

7. L-Histidinol-phosphate phosphohydrolase, EC 3.1.3.15
   L-histidinol-phosphate + H2O => Phosphate + L-Histidinol  (cytosol)